Organism: Hafnia alvei ATCC 51873
Category: Metabolite Pathway / Metabolic
Propagated by homology from SMP0653532

## Summary
The metabolism of 1-Acyl-sn-glycero-3-phosphoethanolamine compounds represents a tightly coordinated sequence of biosynthetic and degradative processes that connect lipid metabolism with central carbon pathways such as glycolysis. The pathway typically begins with the formation of glycerol 3-phosphate, generated through the NADPH-dependent reduction of dihydroxyacetone phosphate (DHAP) by glycerol-3-phosphate dehydrogenase, linking the lipid pathway to glycolytic intermediates. This glycerol 3-phosphate then serves as a foundational scaffold for phospholipid biosynthesis. In the first acylation step, glycerol-3-phosphate acyltransferase transfers an acyl group from a corresponding acyl-CoA (such as lauroyl-, myristoyl-, or palmitoyl-CoA) to the sn-1 position, producing a lysophosphatidic acid (LysoPA) species. A second acyl chain, typically unsaturated, is added at the sn-2 position by 1-acylglycerol-3-phosphate O-acyltransferase, forming a fully acylated phosphatidic acid (PA). This PA is then activated by CDP-diglyceride synthetase using cytidine triphosphate (CTP) to yield CDP-diacylglycerol (CDP-DG), a key intermediate in the biosynthesis of phospholipids. Through the action of phosphatidylserine synthase, L-serine is incorporated to form phosphatidylserine (PS), which is subsequently decarboxylated by phosphatidylserine decarboxylase to produce phosphatidylethanolamine (PE). This PE can then undergo N-acylation of its ethanolamine headgroup, catalyzed by phospholipase A1, which transfers an additional acyl group (often saturated) from an acyl-CoA to form 1-Acyl-sn-glycero-3-phosphoethanolamine (N-acyl-PE). At this point, the N-acyl-PE molecule may function as a membrane-associated signaling or structural lipid. However, it can also be routed back into central metabolism. Glycerophosphoryl diester phosphodiesterase hydrolyzes the compound to yield 1-acyl-sn-glycerol 3-phosphate, ethanolamine, and a proton. The liberated ethanolamine is further catabolized by ethanolamine ammonia-lyase, which converts it into acetaldehyde and ammonia. Acetaldehyde is then oxidized by acetaldehyde dehydrogenase in the presence of NAD⁺ and Coenzyme A to form acetyl-CoA, a core metabolic intermediate that feeds directly into the TCA cycle or glycolysis via the acetyl-CoA.

Pathway: 2-Acyl-sn-glycero-3-phosphoglycerol (N-C14:0) metabolism (SMP0698554)